Generated by homology with MetaCyc database (JunGeng/Microbiota-D3): dTDP-L-rhamnose biosynthesis
Organism: Blautia obeum ATCC 29174
4 reactions and 4 genes.

1. glucose-1-phosphate thymidylyltransferase;dTDP-glucose pyrophosphorylase, EC 2.7.7.24
   alpha-D-glucopyranose 1-phosphate + H+ + dTTP => dTDP-alpha-D-glucose + diphosphate  (system)
   Genes: rfbA [WP_005422710.1]
   Rhea 15228; KEGG R02328

2. dTDP-glucose 4,6-dehydratase;dTDP-D-glucose 4,6-dehydratase;dTDP-glucose-4,6-dehydratase, EC 4.2.1.46
   dTDP-alpha-D-glucose => dTDP-4-dehydro-6-deoxy-alpha-D-glucopyranose + H2O  (system)
   Genes: rfbB [WP_022388418.1]
   Rhea 17221; KEGG R06513

3. dTDP-4-dehydro-6-deoxy-alpha-D-glucose 3,5-epimerase;dTDP-4-dehydrorhamnose 3,5-epimerase;dTDP-4-keto-6-deoxyglucose 3,5-epimerase;dTDP-4-dehydro-6-deoxy-glucose-3,5-epimerase;dTDP-alpha-L-rhamnose synthase, EC 5.1.3.13
   dTDP-4-dehydro-6-deoxy-alpha-D-glucopyranose => dTDP-4-dehydro-beta-L-rhamnose  (system)
   Genes: rfbC [WP_005422711.1]
   Rhea 16969; KEGG R06514

4. dTDP-4-dehydrorhamnose reductase;dTDP-alpha-L-rhamnose synthase, EC 1.1.1.133
   dTDP-beta-L-rhamnose + NADP+ <=> dTDP-4-dehydro-beta-L-rhamnose + NADPH + H+  (system)
   Genes: rfbD [WP_005422721.1]
   Rhea 21796; KEGG R02777